1207470.4 (emmamglass/PATHGENN): Fatty Acid Degradation
Organism: Streptococcus pyogenes M1 476
3 reactions and 7 genes.
The model file names no subsystems; reactions are grouped by the subsystem or pathway that their identifiers have in BiGG, VMH, KEGG or MetaCyc, so a group may be only a fragment of its pathway.
Identifiers like std:SPPN_10495 are KEGG genes, often of other species, which seem to stand in for this genome's matching genes.

1. primary_alcohol:NAD+ oxidoreductase (rxn05871_c), EC 1.1.1.1, 1.1.1.71
   1-Alcohol + NAD ⇌ RCHO + NADH + H+  (cytosol)
   Genes: std:SPPN_10495 or spy:SPy_0044 or spz:M5005_Spy0039

2. Probable Enoyl-Coa Hydratase/Isomerase (rxn34630_c), EC 4.2.1.-, 4.2.1.17, 4.2.1.55
   Crotonyl-CoA + H2O ⇌ (S)-3-Hydroxybutyryl-CoA  (cytosol)
   Genes: dex:HWD60_13890

3. Acetyl-Coa C-Acyltransferase, Putative / 3-Ketoacyl-Coa Thiolase, Putative (rxn31210_c), EC 2.3.1.9
   2 Acetyl-CoA ⇌ CoA + Acetoacetyl-CoA  (cytosol)
   Genes: spy:SPy_0524 or spy:SPy_0140 or spy:SPy_1637